One subsystem of 2016_01_18_meoh_models (marichards/methanococcus), a genome-scale metabolic model of an organism or community that the file does not name: 10 reactions and 12 genes.

1. 5-Amino-2-oxopentanoate:2-oxoglutarate aminotransferase, EC 2.6.1.9
   2-Oxoglutarate + L-histidinol-phosphate ⇌ L-Glutamate + imidazole acetol-phosphate  (cytosol)
   Genes: mmp1216 and mmp1527

2. 1-(5-Phospho-D-ribosyl)-ATP:pyrophosphate phosphoribosyl-transferase, EC 2.4.2.17
   ATP + PRPP → PPi + Phosphoribosyl-ATP  (cytosol)
   Genes: mmp0947

3. Phosphoribosyl-ATP pyrophosphohydrolase, EC 3.6.1.31
   H2O + Phosphoribosyl-ATP → PPi + Phosphoribosyl-AMP  (cytosol)
   Genes: mmp0280 and mmp0051

4. 1-(5-phospho-D-ribosyl)-AMP 1,6-hydrolase, EC 3.5.4.19
   H2O + Phosphoribosyl-AMP ⇌ phosphoribosylformiminoaicar-phosphate  (cytosol)
   Genes: mmp0280 and mmp0051

5. N-(5'-Phospho-D-ribosylformimino)-5-amino-1-, EC 5.3.1.16
   phosphoribosylformiminoaicar-phosphate ⇌ phosphoribulosylformimino-AICAR-phosphate  (cytosol)
   Genes: mmp0417

6. Imidazole-glycerol-3-phosphate synthase, EC 2.4.2.-, 4.1.3.-, 4.3.2.10
   L-Glutamine + phosphoribulosylformimino-AICAR-phosphate → H+ + L-Glutamate + AICAR + D-erythro-imidazol-glycerol-phosphate  (cytosol)
   Genes: (mmp0256 or mmp1082) and (mmp1722 or mmp1083)

7. D-erythro-1-(Imidazol-4-yl)glycerol 3-phosphate hydro-lyase, EC 4.2.1.19
   D-erythro-imidazol-glycerol-phosphate → H2O + imidazole acetol-phosphate  (cytosol)
   Genes: mmp0548

8. L-Histidinol-phosphate phosphohydrolase, EC 3.1.3.15
   H2O + L-histidinol-phosphate → H+ + Phosphate + L-Histidinol  (cytosol)
   Genes: mmp0548

9. L-Histidinol:NAD+ oxidoreductase, EC 1.1.1.23
   NAD + L-Histidinol ⇌ H+ + NADH + L-Histidinal  (cytosol)
   Genes: mmp0968

10. L-Histidinal:NAD+ oxidoreductase, EC 1.1.1.23
   H2O + NAD + L-Histidinal → 2 H+ + NADH + L-Histidine  (cytosol)
   Genes: mmp0968

Genes: mmp0280, mmp0051, mmp0417, mmp1216, mmp1527, mmp0968, mmp0548, mmp0947, mmp0256, mmp1082, mmp1722, mmp1083

Subsystem: Histidine Biosynthesis